Carbohydrate Metabolism in an organism or community that the file does not name
Subsystem of P1_F2 (Mvgnu/glyclact), a genome-scale metabolic model of an organism or community that the file does not name. It holds 4 reactions and 3 genes.
The model file names no subsystems; reactions are grouped by the subsystem or pathway that their identifiers have in BiGG, VMH, KEGG or MetaCyc, so a group may be only a fragment of its pathway.

reaction | equation | compartment | EC | gene rule | PMID
6PGALSZ_1: 6-phospho-beta-galactosidase | H2O + Lactose-6-phosphate ⇌ D-Galactose 6-phosphate + Beta-D-Glucose | cytosol | - | HKFHAEKI_02858 | -
GLCE: Alpha-D-Glucose 1-epimerase | D-Glucose ⇌ Beta-D-Glucose | cytosol | - | - | -
ACLDC: Acetolactate decarboxylase | (S)-2-Acetolactate + H+ → R Acetoin + CO2 | cytosol | 4.1.1.5 | HKFHAEKI_03611 | -
CO23OC: Catechol oxygen 2 3-oxidoreductasedecyclizing | Catechol + O2 → 2-Hydroxymuconate semialdehyde | cytosol | - | HKFHAEKI_01907 | -